Pathway: Glycerolipid metabolism - Pseudomonas sp. LPH1
KEGG pathway pslp00561
Organism: Pseudomonas sp. LPH1 (Prokaryotes > Bacteria > other Gammaproteobacteria > Pseudomonas)
The steps and any description are KEGG's general ones. This genome's genes are matched to them by orthology.
Only part of this genome's gene assignments is listed here.
Class: Metabolism > Lipid metabolism

Reactions
* D-Glycerate => 2-Phospho-D-glycerate. D-Glycerate + ATP <=> 2-Phospho-D-glycerate + ADP (R08572, EC 2.7.1.165). Catalysed by glycerate 2-kinase: BHQ29_15140.
* Acyl-[acyl-carrier protein] => Acyl phosphate. Acyl-[acyl-carrier protein] + Orthophosphate <=> Acyl phosphate + Acyl-carrier protein (R12240, EC 2.3.1.274). Catalysed by phosphate acyltransferase: BHQ29_14265.
